Transport, extracellular in Streptococcus agalactiae CCUG 38383 (part 1 of 3)
Subsystem of AGORA2 Streptococcus agalactiae CCUG 38383, a genome-scale metabolic model of Streptococcus agalactiae CCUG 38383, version 2.01. It holds 474 reactions and 124 genes.

1. Transport of D-Glucuronate (in),1-hydroxy S-ibuprofen-glucuronide
   1-hydroxy S-ibuprofen-glucuronide [extracellular space] => 1-hydroxy S-ibuprofen-glucuronide [cytosol]
   Genes: 1154815.3.1785_58.peg or 1154815.3.1786_58.peg

2. beta-glucuronidase reaction product export,1-hydroxy S-ibuprofen
   1-hydroxy S-ibuprofen [cytosol] => 1-hydroxy S-ibuprofen [extracellular space]

3. transport of D-Glucuronate 1-OH-midazolam-glucuronide
   1-OH-midazolam-glucuronide [extracellular space] => 1-OH-midazolam-glucuronide [cytosol]
   Genes: 1154815.3.1785_58.peg or 1154815.3.1786_58.peg

4. beta-glucuronidase reaction product export 1-OH-midazolam
   1-OH-midazolam [cytosol] => 1-OH-midazolam [extracellular space]

5. 2-Demethylmenaquinone 8 uptake via ABC transporter
   2-Demethylmenaquinone 8 [extracellular space] + ATP [cytosol] + Water [cytosol] => 2-Demethylmenaquinone 8 [cytosol] + ADP [cytosol] + proton [cytosol] + hydrogenphosphate [cytosol]

6. transport of D-Glucuronate 2-hydroxy-atorvastatin-acyl-glucuronide
   2-hydroxy-atorvastatin-acyl-glucuronide [extracellular space] => 2-hydroxy-atorvastatin-acyl-glucuronide [cytosol]
   Genes: 1154815.3.1785_58.peg or 1154815.3.1786_58.peg

7. beta-glucuronidase reaction product export 2-hydroxy-atorvastatin-acid / ortho-hydroxy-atorvastatin acid
   2-hydroxy-atorvastatin-acid / ortho-hydroxy-atorvastatin acid [cytosol] => 2-hydroxy-atorvastatin-acid / ortho-hydroxy-atorvastatin acid [extracellular space]

8. transport of D-Glucuronate 2-hydroxy-atorvastatin-lactone-glucuronide
   2-hydroxy-atorvastatin-lactone-glucuronide [extracellular space] => 2-hydroxy-atorvastatin-lactone-glucuronide [cytosol]
   Genes: 1154815.3.1785_58.peg or 1154815.3.1786_58.peg

9. beta-glucuronidase reaction product export 2-hydroxy-atorvastatin-lactone / ortho-hydroxy-atorvastatin lactone
   2-hydroxy-atorvastatin-lactone / ortho-hydroxy-atorvastatin lactone [cytosol] => 2-hydroxy-atorvastatin-lactone / ortho-hydroxy-atorvastatin lactone [extracellular space]

10. Transport of D-Glucuronate (in),2-hydroxy S-ibuprofen-glucuronide
   2-hydroxy S-ibuprofen-glucuronide [extracellular space] => 2-hydroxy S-ibuprofen-glucuronide [cytosol]
   Genes: 1154815.3.1785_58.peg or 1154815.3.1786_58.peg

11. beta-glucuronidase reaction product export,2-hydroxy-S-ibuprofen
   2-hydroxy-S-ibuprofen [cytosol] => 2-hydroxy-S-ibuprofen [extracellular space]

12. transport of D-Glucuronate 2-Hydroxy Carbamazepine Glucuronide
   2-Hydroxy Carbamazepine Glucuronide [extracellular space] => 2-Hydroxy Carbamazepine Glucuronide [cytosol]
   Genes: 1154815.3.1785_58.peg or 1154815.3.1786_58.peg

13. beta-glucuronidase reaction product export 2-Hydroxycarbamazepine
   2-Hydroxycarbamazepine [cytosol] => 2-Hydroxycarbamazepine [extracellular space]

14. transport of D-Glucuronate 2-Hydroxymetronidazole Glucuronide
   2-Hydroxymetronidazole Glucuronide [extracellular space] => 2-Hydroxymetronidazole Glucuronide [cytosol]
   Genes: 1154815.3.1785_58.peg or 1154815.3.1786_58.peg

15. beta-glucuronidase reaction product export 2-Hydroxymetronidazole
   2-Hydroxymetronidazole [cytosol] => 2-Hydroxymetronidazole [extracellular space]

16. Transport of D-Glucuronate (in),3-hydroxy S-ibuprofen-glucuronide
   3-hydroxy S-ibuprofen-glucuronide [extracellular space] => 3-hydroxy S-ibuprofen-glucuronide [cytosol]
   Genes: 1154815.3.1785_58.peg or 1154815.3.1786_58.peg

17. beta-glucuronidase reaction product export,3-hydroxy S-ibuprofen
   3-hydroxy S-ibuprofen [cytosol] => 3-hydroxy S-ibuprofen [extracellular space]

18. beta-glucuronidase reaction product export 3-methoxy-acetaminophen
   3-methoxy-acetaminophen [cytosol] => 3-methoxy-acetaminophen [extracellular space]

19. transport of D-Glucuronate 3-Hydroxy Carbamazepine Glucuronide
   3-Hydroxy Carbamazepine Glucuronide [extracellular space] => 3-Hydroxy Carbamazepine Glucuronide [cytosol]
   Genes: 1154815.3.1785_58.peg or 1154815.3.1786_58.peg

20. beta-glucuronidase reaction product export 3-Hydroxycarbamazepine
   3-Hydroxycarbamazepine [cytosol] => 3-Hydroxycarbamazepine [extracellular space]

21. transport of D-Glucuronate 3-Hydroxydesloratadine Glucuronide
   3-Hydroxydesloratadine Glucuronide [extracellular space] => 3-Hydroxydesloratadine Glucuronide [cytosol]
   Genes: 1154815.3.1785_58.peg or 1154815.3.1786_58.peg

22. beta-glucuronidase reaction product export 3-Hydroxydesloratadine
   3-Hydroxydesloratadine [cytosol] => 3-Hydroxydesloratadine [extracellular space]

23. transport of D-Glucuronate 3-Hydroxy N-Desethylamiodarone Glucuronide (3-Hydroxy_MDEA_Glc) (M15)
   3-Hydroxy N-Desethylamiodarone Glucuronide (3-Hydroxy_MDEA_Glc) (M15) [extracellular space] => 3-Hydroxy N-Desethylamiodarone Glucuronide (3-Hydroxy_MDEA_Glc) (M15) [cytosol]
   Genes: 1154815.3.1785_58.peg or 1154815.3.1786_58.peg

24. beta-glucuronidase reaction product export 3-Hydroxy N-Desethylamiodarone (3-Hydroxy_MDEA) (M8)
   3-Hydroxy N-Desethylamiodarone (3-Hydroxy_MDEA) (M8) [cytosol] => 3-Hydroxy N-Desethylamiodarone (3-Hydroxy_MDEA) (M8) [extracellular space]

25. transport of D-Glucuronate 3-Hydroxymorphinan O-Glucuronide
   3-Hydroxymorphinan O-Glucuronide [extracellular space] => 3-Hydroxymorphinan O-Glucuronide [cytosol]
   Genes: 1154815.3.1785_58.peg or 1154815.3.1786_58.peg

26. beta-glucuronidase reaction product export 3-Hydroxymorphinan
   3-Hydroxymorphinan [cytosol] => 3-Hydroxymorphinan [extracellular space]

27. transport of D-Glucuronate 4-Dehydroxytempol 1-O-Glucuronide
   4-Dehydroxytempol 1-O-Glucuronide [extracellular space] => 4-Dehydroxytempol 1-O-Glucuronide [cytosol]
   Genes: 1154815.3.1785_58.peg or 1154815.3.1786_58.peg

28. beta-glucuronidase reaction product export 4-Dehydroxytempol
   4-Dehydroxytempol [cytosol] => 4-Dehydroxytempol [extracellular space]

29. transport of D-Glucuronate 4-OH-midazolam-glucuronide
   4-OH-midazolam-glucuronide [extracellular space] => 4-OH-midazolam-glucuronide [cytosol]
   Genes: 1154815.3.1785_58.peg or 1154815.3.1786_58.peg

30. beta-glucuronidase reaction product export 4-OH-midazolam
   4-OH-midazolam [cytosol] => 4-OH-midazolam [extracellular space]

31. transport of D-Glucuronate 4-Hydroxydiclofenac Glucuronide
   4-Hydroxydiclofenac Glucuronide [extracellular space] => 4-Hydroxydiclofenac Glucuronide [cytosol]
   Genes: 1154815.3.1785_58.peg or 1154815.3.1786_58.peg

32. beta-glucuronidase reaction product export 4-Hydroxydiclofenac
   4-Hydroxydiclofenac [cytosol] => 4-Hydroxydiclofenac [extracellular space]

33. transport of D-Glucuronate 4-Hydroxybenzyl Ketoprofen Glucuronide
   4-Hydroxybenzyl Ketoprofen Glucuronide [extracellular space] => 4-Hydroxybenzyl Ketoprofen Glucuronide [cytosol]
   Genes: 1154815.3.1785_58.peg or 1154815.3.1786_58.peg

34. beta-glucuronidase reaction product export 4-Hydroxybenzyl Ketoprofen
   4-Hydroxybenzyl Ketoprofen [cytosol] => 4-Hydroxybenzyl Ketoprofen [extracellular space]

35. transport of D-Glucuronate 4-Hydroxy Levamisole Glucuronide
   4-Hydroxy Levamisole Glucuronide [extracellular space] => 4-Hydroxy Levamisole Glucuronide [cytosol]
   Genes: 1154815.3.1785_58.peg or 1154815.3.1786_58.peg

36. beta-glucuronidase reaction product export 4-Hydroxy Levamisole (M1)
   4-Hydroxy Levamisole (M1) [cytosol] => 4-Hydroxy Levamisole (M1) [extracellular space]

37. transport of D-Glucuronate 4-Hydroxymethamphetamine Glucuronide
   4-Hydroxymethamphetamine Glucuronide [extracellular space] => 4-Hydroxymethamphetamine Glucuronide [cytosol]
   Genes: 1154815.3.1785_58.peg or 1154815.3.1786_58.peg

38. beta-glucuronidase reaction product export 4-Hydroxymethamphetamine
   4-Hydroxymethamphetamine [cytosol] => 4-Hydroxymethamphetamine [extracellular space]

39. transport of D-Glucuronate 4-Hydroxypropranolol Glucuronide
   4-Hydroxypropranolol Glucuronide [extracellular space] => 4-Hydroxypropranolol Glucuronide [cytosol]
   Genes: 1154815.3.1785_58.peg or 1154815.3.1786_58.peg

40. beta-glucuronidase reaction product export 4-Hydroxypropanolol
   4-Hydroxypropanolol [cytosol] => 4-Hydroxypropanolol [extracellular space]

41. transport of D-Glucuronate 4-Hydroxy Triazolam Glucuronide
   4-Hydroxy Triazolam Glucuronide [extracellular space] => 4-Hydroxy Triazolam Glucuronide [cytosol]
   Genes: 1154815.3.1785_58.peg or 1154815.3.1786_58.peg

42. beta-glucuronidase reaction product export 4-Hydroxytriazolam
   4-Hydroxytriazolam [cytosol] => 4-Hydroxytriazolam [extracellular space]

43. transport of D-Glucuronate 4-Hydroxyvoriconazole Glucuronide
   4-Hydroxyvoriconazole Glucuronide [extracellular space] => 4-Hydroxyvoriconazole Glucuronide [cytosol]
   Genes: 1154815.3.1785_58.peg or 1154815.3.1786_58.peg

44. beta-glucuronidase reaction product export 4-Hydroxyvoriconazole
   4-Hydroxyvoriconazole [cytosol] => 4-Hydroxyvoriconazole [extracellular space]

45. transport of D-Glucuronate 5-hydroxy-fluvastatin-glucuronide
   5-hydroxy-fluvastatin-glucuronide [extracellular space] => 5-hydroxy-fluvastatin-glucuronide [cytosol]
   Genes: 1154815.3.1785_58.peg or 1154815.3.1786_58.peg

46. beta-glucuronidase reaction product export 5-hydroxy-fluvastatin
   5-hydroxy-fluvastatin [cytosol] => 5-hydroxy-fluvastatin [extracellular space]

47. transport of D-Glucuronate 5-Hydroxy-Sulfapyridine-O-Glucuronide
   5-Hydroxy-Sulfapyridine-O-Glucuronide [extracellular space] => 5-Hydroxy-Sulfapyridine-O-Glucuronide [cytosol]
   Genes: 1154815.3.1785_58.peg or 1154815.3.1786_58.peg

48. beta-glucuronidase reaction product export 5-Hydroxy-Sulfapyridine
   5-Hydroxy-Sulfapyridine [cytosol] => 5-Hydroxy-Sulfapyridine [extracellular space]

49. transport of D-Glucuronate 6-beta-OH-gliclazide-glucuronide
   6-beta-OH-gliclazide-glucuronide [extracellular space] => 6-beta-OH-gliclazide-glucuronide [cytosol]
   Genes: 1154815.3.1785_58.peg or 1154815.3.1786_58.peg

50. beta-glucuronidase reaction product export 6-beta-OH-gliclazide
   6-beta-OH-gliclazide [cytosol] => 6-beta-OH-gliclazide [extracellular space]

51. transport of D-Glucuronate 6-hydroxy-fluvastatin-glucuronide
   6-hydroxy-fluvastatin-glucuronide [extracellular space] => 6-hydroxy-fluvastatin-glucuronide [cytosol]
   Genes: 1154815.3.1785_58.peg or 1154815.3.1786_58.peg

52. beta-glucuronidase reaction product export 6-hydroxy-fluvastatin
   6-hydroxy-fluvastatin [cytosol] => 6-hydroxy-fluvastatin [extracellular space]

53. Transport of D-Glucuronate (in),7-beta-OH-gliclazide-glucuronide
   7-beta-OH-gliclazide-glucuronide [extracellular space] => 7-beta-OH-gliclazide-glucuronide [cytosol]
   Genes: 1154815.3.1785_58.peg or 1154815.3.1786_58.peg

54. beta-glucuronidase reaction product export,7-beta-OH-gliclazide
   7-beta-OH-gliclazide [cytosol] => 7-beta-OH-gliclazide [extracellular space]

55. transport of D-Glucuronate 7-hydroxy-Efavirenz Glucuronide
   7-hydroxy-Efavirenz Glucuronide [extracellular space] => 7-hydroxy-Efavirenz Glucuronide [cytosol]
   Genes: 1154815.3.1785_58.peg or 1154815.3.1786_58.peg

56. beta-glucuronidase reaction product export 7-hydroxy-Efavirenz
   7-hydroxy-Efavirenz [cytosol] => 7-hydroxy-Efavirenz [extracellular space]

57. transport of D-Glucuronate 8 14-Dihydroxyefavirenz Glucuronide
   8,14-Dihydroxyefavirenz Glucuronide [extracellular space] => 8,14-Dihydroxyefavirenz Glucuronide [cytosol]
   Genes: 1154815.3.1785_58.peg or 1154815.3.1786_58.peg

58. beta-glucuronidase reaction product export 8 14-Dihydroxyefavirenz
   8,14-Dihydroxyefavirenz [cytosol] => 8,14-Dihydroxyefavirenz [extracellular space]

59. transport of D-Glucuronate 8-hydroxy-Efavirenz Glucuronide
   8-hydroxy-Efavirenz Glucuronide [extracellular space] => 8-hydroxy-Efavirenz Glucuronide [cytosol]
   Genes: 1154815.3.1785_58.peg or 1154815.3.1786_58.peg

60. beta-glucuronidase reaction product export 8-hydroxy-Efavirenz
   8-hydroxy-Efavirenz [cytosol] => 8-hydroxy-Efavirenz [extracellular space]

61. Acetaldehyde Reversible Transport
   Acetaldehyde [extracellular space] <=> Acetaldehyde [cytosol]

62. acgam[c] transport via proton symport
   N-acetyl-D-glucosamine [extracellular space] + proton [extracellular space] <=> N-acetyl-D-glucosamine [cytosol] + proton [cytosol]

63. transport of D-Glucuronate Acetaminophen glucuronide
   Acetaminophen glucuronide [extracellular space] => Acetaminophen glucuronide [cytosol]
   Genes: 1154815.3.1785_58.peg or 1154815.3.1786_58.peg

64. transport of D-Glucuronate Acetaminophen Glucuronide
   Acetaminophen Glucuronide [extracellular space] => Acetaminophen Glucuronide [cytosol]
   Genes: 1154815.3.1785_58.peg or 1154815.3.1786_58.peg

65. beta-glucuronidase reaction product export Acetaminophen
   acetaminophen/ paracetamol [cytosol] => acetaminophen/ paracetamol [extracellular space]

66. N-acetylneuraminic acid uptake via ABC transporter
   N-acetylneuraminate [extracellular space] + ATP [cytosol] + Water [cytosol] => N-acetylneuraminate [cytosol] + ADP [cytosol] + proton [cytosol] + hydrogenphosphate [cytosol]

67. R acetoin diffusion
   (R)-Acetoin [extracellular space] <=> (R)-Acetoin [cytosol]

68. transport of D-Glucuronate Acetyl 4-Aminobenzoylglycine Glucuronide
   Acetyl 4-Aminobenzoylglycine Glucuronide [extracellular space] => Acetyl 4-Aminobenzoylglycine Glucuronide [cytosol]
   Genes: 1154815.3.1785_58.peg or 1154815.3.1786_58.peg

69. beta-glucuronidase reaction product export Acetyl 4-Aminobenzoylglycine
   Acetyl 4-Aminobenzoylglycine [cytosol] => Acetyl 4-Aminobenzoylglycine [extracellular space]

70. acetate transporter
   Acetate [extracellular space] <=> Acetate [cytosol]

71. Adenosylcobalamin transport via ABC system
   Adenosylcobalamin [extracellular space] + ATP [cytosol] + Water [cytosol] => Adenosylcobalamin [cytosol] + ADP [cytosol] + proton [cytosol] + hydrogenphosphate [cytosol]
   Genes: 1154815.3.1867_58.peg

72. L-alanyl-L-aspartate transport via ABC system
   L-alanyl-L-aspartate [extracellular space] + ATP [cytosol] + Water [cytosol] => ADP [cytosol] + L-alanyl-L-aspartate [cytosol] + proton [cytosol] + hydrogenphosphate [cytosol]
   Genes: SAG0066_08080 or (SAG0066_06135 or SAG0066_08070) or (SAG0066_06140 or SAG0066_08075) or SAG0066_08060

73. L-alanyl-L-glutamine transport via ABC system
   L-alanyl-L-glutamine [extracellular space] + ATP [cytosol] + Water [cytosol] => ADP [cytosol] + L-alanyl-L-glutamine [cytosol] + proton [cytosol] + hydrogenphosphate [cytosol]
   Genes: SAG0066_08080 or (SAG0066_08070 or SAG0066_06135) or (SAG0066_06140 or SAG0066_08075) or SAG0066_08060

74. L-alanyl-L-glutamate transport via ABC system
   L-alanyl-L-glutamate [extracellular space] + ATP [cytosol] + Water [cytosol] => ADP [cytosol] + L-alanyl-L-glutamate [cytosol] + proton [cytosol] + hydrogenphosphate [cytosol]
   Genes: SAG0066_08080 or (SAG0066_08070 or SAG0066_06135) or (SAG0066_08075 or SAG0066_06140) or SAG0066_08060

75. L-alanylglycine transport via ABC system
   L-alanylglycine [extracellular space] + ATP [cytosol] + Water [cytosol] => ADP [cytosol] + L-alanylglycine [cytosol] + proton [cytosol] + hydrogenphosphate [cytosol]
   Genes: SAG0066_08080 or (SAG0066_08070 or SAG0066_06135) or (SAG0066_08075 or SAG0066_06140) or SAG0066_08060

76. L-alanyl-L-histidine transport via ABC system
   L-alanyl-L-histidine [extracellular space] + ATP [cytosol] + Water [cytosol] => ADP [cytosol] + L-alanyl-L-histidine [cytosol] + proton [cytosol] + hydrogenphosphate [cytosol]
   Genes: SAG0066_08080 or (SAG0066_06135 or SAG0066_08070) or (SAG0066_06140 or SAG0066_08075) or SAG0066_08060

77. L-alanyl-L-leucine transport via ABC system
   L-alanyl-L-leucine [extracellular space] + ATP [cytosol] + Water [cytosol] => ADP [cytosol] + L-alanyl-L-leucine [cytosol] + proton [cytosol] + hydrogenphosphate [cytosol]
   Genes: SAG0066_08080 or (SAG0066_08070 or SAG0066_06135) or (SAG0066_06140 or SAG0066_08075) or SAG0066_08060

78. L-alanyl-L-threonine transport via ABC system
   L-alanyl-L-threonine [extracellular space] + ATP [cytosol] + Water [cytosol] => ADP [cytosol] + L-alanyl-L-threonine [cytosol] + proton [cytosol] + hydrogenphosphate [cytosol]
   Genes: SAG0066_08080 or (SAG0066_06135 or SAG0066_08070) or (SAG0066_06140 or SAG0066_08075) or SAG0066_08060

79. L-Alanine Reversible Transport via Proton Symport
   L-alanine [extracellular space] + proton [extracellular space] <=> L-alanine [cytosol] + proton [cytosol]

80. transport of D-Glucuronate 4-Hydroxyalprazolam Glucuronide
   4-Hydroxyalprazolam Glucuronide [extracellular space] => 4-Hydroxyalprazolam Glucuronide [cytosol]
   Genes: 1154815.3.1785_58.peg or 1154815.3.1786_58.peg

81. beta-glucuronidase reaction product export 4-Hydroxyalprazolam
   4-Hydroxyalprazolam [cytosol] => 4-Hydroxyalprazolam [extracellular space]

82. transport of D-Glucuronate Alpha-Hydroxyalprazolam Glucuronide
   Alpha-Hydroxyalprazolam Glucuronide [extracellular space] => Alpha-Hydroxyalprazolam Glucuronide [cytosol]
   Genes: 1154815.3.1785_58.peg or 1154815.3.1786_58.peg

83. beta-glucuronidase reaction product export Alpha-Hydroxyalprazolam
   Alpha-Hydroxyalprazolam [cytosol] => Alpha-Hydroxyalprazolam [extracellular space]

84. transport of D-Glucuronate Desmethylalfentanil Glucuronide (AM14 Glucuronide)
   Desmethylalfentanil Glucuronide (AM14 Glucuronide) [extracellular space] => Desmethylalfentanil Glucuronide (AM14 Glucuronide) [cytosol]
   Genes: 1154815.3.1785_58.peg or 1154815.3.1786_58.peg

85. beta-glucuronidase reaction product export Desmethylalfentanil (AM14)
   Desmethylalfentanil (AM14) [cytosol] => Desmethylalfentanil (AM14) [extracellular space]

86. beta-glucuronidase reaction product export AM1c (cyclosporine)
   AM1c (cyclosporine) [cytosol] => AM1c (cyclosporine) [extracellular space]

87. transport of D-Glucuronate AM1c-glucuronide (cyclosporine)
   AM1c-glucuronide (cyclosporine) [extracellular space] => AM1c-glucuronide (cyclosporine) [cytosol]
   Genes: 1154815.3.1785_58.peg or 1154815.3.1786_58.peg

88. transport of D-Glucuronate N-(4-Hydroxyphenyl)Propanamide Glucuronide (AM5 Glucuronide)
   N-(4-Hydroxyphenyl)Propanamide Glucuronide (AM5 Glucuronide) [extracellular space] => N-(4-Hydroxyphenyl)Propanamide Glucuronide (AM5 Glucuronide) [cytosol]
   Genes: 1154815.3.1785_58.peg or 1154815.3.1786_58.peg

89. beta-glucuronidase reaction product export N-(4-Hydroxyphenyl)Propanamide (AM5)
   N-(4-Hydroxyphenyl)Propanamide (AM5) [cytosol] => N-(4-Hydroxyphenyl)Propanamide (AM5) [extracellular space]

90. transport of D-Glucuronate Desmethylnoralfentanil Glucuronide (AM6 Glucuronide)
   Desmethylnoralfentanil Glucuronide (AM6 Glucuronide) [extracellular space] => Desmethylnoralfentanil Glucuronide (AM6 Glucuronide) [cytosol]
   Genes: 1154815.3.1785_58.peg or 1154815.3.1786_58.peg

91. beta-glucuronidase reaction product export Desmethylnoralfentanil (AM6)
   Desmethylnoralfentanil (AM6) [cytosol] => Desmethylnoralfentanil (AM6) [extracellular space]

92. transport of D-Glucuronate Carboxylamiodarone Glucuronide (M19)
   Carboxylamiodarone Glucuronide (M19) [extracellular space] => Carboxylamiodarone Glucuronide (M19) [cytosol]
   Genes: 1154815.3.1785_58.peg or 1154815.3.1786_58.peg

93. beta-glucuronidase reaction product export Carboxylamiodarone (M12)
   Carboxylamiodarone (M12) [cytosol] => Carboxylamiodarone (M12) [extracellular space]

94. transport of D-Glucuronate Amiodarone Glucuronide (M16)
   Amiodarone Glucuronide (M16) [extracellular space] => Amiodarone Glucuronide (M16) [cytosol]
   Genes: 1154815.3.1785_58.peg or 1154815.3.1786_58.peg

95. beta-glucuronidase reaction product export Amiodarone
   Amiodarone [cytosol] => Amiodarone [extracellular space]

96. transport of D-Glucuronate Amantadine M6 Glucuronide
   Amantadine M6 Glucuronide [extracellular space] => Amantadine M6 Glucuronide [cytosol]
   Genes: 1154815.3.1785_58.peg or 1154815.3.1786_58.peg

97. beta-glucuronidase reaction product export Oxidation Product Of M3 M6
   Oxidation Product Of M3 M6 [cytosol] => Oxidation Product Of M3 M6 [extracellular space]

98. transport of D-Glucuronate 4-Aminobenzoylglycine Glucuronide
   4-Aminobenzoylglycine Glucuronide [extracellular space] => 4-Aminobenzoylglycine Glucuronide [cytosol]
   Genes: 1154815.3.1785_58.peg or 1154815.3.1786_58.peg

99. beta-glucuronidase reaction product export 4-Aminobenzoylglycine
   4-Aminobenzoylglycine [cytosol] => 4-Aminobenzoylglycine [extracellular space]

100. arbutin transport via PEP:Pyr PTS
   Arbutin [extracellular space] + Phosphoenolpyruvate [cytosol] => Arbutin 6-phosphate [cytosol] + Pyruvate [cytosol]
   Genes: unknown genes and SAG0066_09390 and SAG0066_09390 and SAG0066_09390

101. L-arabinose transport via ABC system, EC 3.6.3.17
   L-arabinose [extracellular space] + ATP [cytosol] + Water [cytosol] => ADP [cytosol] + L-arabinose [cytosol] + proton [cytosol] + hydrogenphosphate [cytosol]
   Genes: SAG0066_02490

102. L-arginine transport via ABC system, EC 3.6.3.21
   L-arginine [extracellular space] + ATP [cytosol] + Water [cytosol] => ADP [cytosol] + L-arginine [cytosol] + proton [cytosol] + hydrogenphosphate [cytosol]
   Genes: 1154815.3.469_30.peg

103. Y+Lat2 Utilized Transport
   L-arginine [extracellular space] + Ornithine [cytosol] <=> L-arginine [cytosol] + Ornithine [extracellular space]
   Genes: 1154815.3.323.peg or 1154815.3.365.peg

104. L arginine transport in via proton symport
   L-arginine [extracellular space] + proton [extracellular space] => L-arginine [cytosol] + proton [cytosol]

105. arsenobetaine transport in via ABC system
   Arsenobetaine [extracellular space] + ATP [cytosol] + Water [cytosol] => ADP [cytosol] + Arsenobetaine [cytosol] + proton [cytosol] + hydrogenphosphate [cytosol]
   Genes: SAG0066_06730 and SAG0066_06725 and SAG0066_06730

106. arsenobetaine transport in via proton symport
   Arsenobetaine [extracellular space] + proton [extracellular space] <=> Arsenobetaine [cytosol] + proton [cytosol]
   Genes: SAG0066_03510 or SAG0066_RS0110465 or SAG0066_04345

107. L-asparagine reversible transport via proton symport
   L-asparagine [extracellular space] + proton [extracellular space] <=> L-asparagine [cytosol] + proton [cytosol]

108. L-aspartate reversible transport via proton symport
   L-aspartate [extracellular space] + proton [extracellular space] <=> L-aspartate [cytosol] + proton [cytosol]

109. beta-glucuronidase reaction product export atorvastatin-acid
   atorvastatin-acid [cytosol] => atorvastatin-acid [extracellular space]

110. transport of D-Glucuronate atorvastatin-acyl-glucuronide / G2
   atorvastatin-acyl-glucuronide / G2 [extracellular space] => atorvastatin-acyl-glucuronide / G2 [cytosol]
   Genes: 1154815.3.1785_58.peg or 1154815.3.1786_58.peg

111. transport of D-Glucuronate atorvastatin-ether-glucuronide -G1
   atorvastatin-ether-glucuronide -G1 [extracellular space] => atorvastatin-ether-glucuronide -G1 [cytosol]
   Genes: 1154815.3.1785_58.peg or 1154815.3.1786_58.peg

112. transport of D-Glucuronate atorvastatin-lactone-ether-glucuronide / G3
   atorvastatin-lactone-ether-glucuronide / G3 [extracellular space] => atorvastatin-lactone-ether-glucuronide / G3 [cytosol]
   Genes: 1154815.3.1785_58.peg or 1154815.3.1786_58.peg

113. beta-glucuronidase reaction product export atorvastatin-lactone
   atorvastatin-lactone [cytosol] => atorvastatin-lactone [extracellular space]

114. transport of D-Glucuronate Bis-(P-Hydroxy-Phenyl)-Pyridyl-2-Methane Glucuronide
   Bis-(P-Hydroxy-Phenyl)-Pyridyl-2-Methane Glucuronide [extracellular space] => Bis-(P-Hydroxy-Phenyl)-Pyridyl-2-Methane Glucuronide [cytosol]
   Genes: 1154815.3.1785_58.peg or 1154815.3.1786_58.peg

115. beta-glucuronidase reaction product export (Bis-(P-Hydroxyphenyl)-Pyridyl-2-Methane
   (Bis-(P-Hydroxyphenyl)-Pyridyl-2-Methane [cytosol] => (Bis-(P-Hydroxyphenyl)-Pyridyl-2-Methane [extracellular space]

116. beta-glucuronidase reaction product export BILR 355
   BILR 355 [cytosol] => BILR 355 [extracellular space]

117. transport of D-Glucuronate BILR M10
   BILR M10 [extracellular space] => BILR M10 [cytosol]
   Genes: 1154815.3.1785_58.peg or 1154815.3.1786_58.peg

118. transport of D-Glucuronate BILR M12
   BILR M12 [extracellular space] => BILR M12 [cytosol]
   Genes: 1154815.3.1785_58.peg or 1154815.3.1786_58.peg

119. beta-glucuronidase reaction product export BILR M14
   BILR M14 [cytosol] => BILR M14 [extracellular space]

120. transport of D-Glucuronate BILR M15
   BILR M15 [extracellular space] => BILR M15 [cytosol]
   Genes: 1154815.3.1785_58.peg or 1154815.3.1786_58.peg

121. transport of D-Glucuronate BILR M16
   BILR M16 [extracellular space] => BILR M16 [cytosol]
   Genes: 1154815.3.1785_58.peg or 1154815.3.1786_58.peg

122. beta-glucuronidase reaction product export BILR M7
   BILR M7 [cytosol] => BILR M7 [extracellular space]

123. transport of D-Glucuronate Bosentan Glucuronide
   Bosentan Glucuronide [extracellular space] => Bosentan Glucuronide [cytosol]
   Genes: 1154815.3.1785_58.peg or 1154815.3.1786_58.peg

124. beta-glucuronidase reaction product export Bosentan
   Bosentan [cytosol] => Bosentan [extracellular space]

125. Biotin transport via ABC system
   ATP [cytosol] + Biotin [extracellular space] + Water [cytosol] => ADP [cytosol] + Biotin [cytosol] + proton [cytosol] + hydrogenphosphate [cytosol]
   Genes: 1154815.3.1628_16.peg or 1154815.3.74_16.peg

126. transport of D-Glucuronate Benzoic acid glucuronide
   Benzoic Acid Glucuronide [extracellular space] => Benzoic Acid Glucuronide [cytosol]
   Genes: 1154815.3.1785_58.peg or 1154815.3.1786_58.peg

127. beta-glucuronidase reaction product export Benzoate
   benzoate [cytosol] => benzoate [extracellular space]

128. Transport of D-Glucuronate (in),S-carboxy ibuprofen glucuronide
   S-carboxy ibuprofen glucuronide [extracellular space] => S-carboxy ibuprofen glucuronide [cytosol]
   Genes: 1154815.3.1785_58.peg or 1154815.3.1786_58.peg

129. beta-glucuronidase reaction product export,S-carboxy ibuprofen
   S-carboxy ibuprofen [cytosol] => S-carboxy ibuprofen [extracellular space]

130. Calcium transport via proton antiport, irreversible
   calcium(2+) [extracellular space] + proton [cytosol] => calcium(2+) [cytosol] + proton [extracellular space]

131. transport of D-Glucuronate Carbamazepine Glucuronide
   Carbamazepine Glucuronide [extracellular space] => Carbamazepine Glucuronide [cytosol]
   Genes: 1154815.3.1785_58.peg or 1154815.3.1786_58.peg

132. beta-glucuronidase reaction product export Carbamazepine
   Carbamazepine [cytosol] => Carbamazepine [extracellular space]

133. transport of D-Glucuronate CD6168 Glucuronide
   CD6168 Glucuronide [extracellular space] => CD6168 Glucuronide [cytosol]
   Genes: 1154815.3.1785_58.peg or 1154815.3.1786_58.peg

134. beta-glucuronidase reaction product export CD6168
   CD6168 [cytosol] => CD6168 [extracellular space]

135. cellobiose transport via PEPPyr PTS
   cellobiose [extracellular space] + Phosphoenolpyruvate [cytosol] => 6-Phospho-beta-D-glucosyl-(1,4)-D-glucose [cytosol] + Pyruvate [cytosol]
   Genes: (SAG0066_09165 and SAG0066_09175) or SAG0066_09170

136. L-cysteinylglycine transport via ABC system
   ATP [cytosol] + L-cysteinylglycine [extracellular space] + Water [cytosol] => ADP [cytosol] + L-cysteinylglycine [cytosol] + proton [cytosol] + hydrogenphosphate [cytosol]
   Genes: SAG0066_08080 or (SAG0066_06135 or SAG0066_08070) or (SAG0066_06140 or SAG0066_08075) or SAG0066_08060

137. transport of D-Glucuronate Chloramphenicol 3-Glucuronide
   Chloramphenicol 3-Glucuronide [extracellular space] => Chloramphenicol 3-Glucuronide [cytosol]
   Genes: 1154815.3.1785_58.peg or 1154815.3.1786_58.peg

138. choline transport via ABC system
   ATP [cytosol] + Choline [extracellular space] + Water [cytosol] => ADP [cytosol] + Choline [cytosol] + proton [cytosol] + hydrogenphosphate [cytosol]
   Genes: SAG0066_09575 and SAG0066_09580 and SAG0066_09585 and SAG0066_09570

139. Choline ABC transport
   ATP [cytosol] + Choline sulfate [extracellular space] + Water [cytosol] => ADP [cytosol] + Choline sulfate [cytosol] + proton [cytosol] + hydrogenphosphate [cytosol]
   Genes: SAG0066_09575 and SAG0066_09580 and SAG0066_09585 and SAG0066_09570

140. transport of D-Glucuronate Carboxycelecoxib Glucuronide
   Carboxycelecoxib Glucuronide [extracellular space] => Carboxycelecoxib Glucuronide [cytosol]
   Genes: 1154815.3.1785_58.peg or 1154815.3.1786_58.peg

141. beta-glucuronidase reaction product export Carboxycelecoxib
   Carboxycelecoxib [cytosol] => Carboxycelecoxib [extracellular space]

142. transport of D-Glucuronate Celecoxib Glucuronide
   Celecoxib Glucuronide [extracellular space] => Celecoxib Glucuronide [cytosol]
   Genes: 1154815.3.1785_58.peg or 1154815.3.1786_58.peg

143. beta-glucuronidase reaction product export Celecoxib
   Celecoxib [cytosol] => Celecoxib [extracellular space]

144. beta-glucuronidase reaction product export Clopidogrel Carboxylic Acid
   Clopidogrel Carboxylic Acid [cytosol] => Clopidogrel Carboxylic Acid [extracellular space]

145. transport of D-Glucuronate Clopidogrel Acyl-Beta-D-Glucuronide
   Clopidogrel Acyl-Beta-D-Glucuronide [extracellular space] => Clopidogrel Acyl-Beta-D-Glucuronide [cytosol]
   Genes: 1154815.3.1785_58.peg or 1154815.3.1786_58.peg

146. CO2 Transporter via Diffusion
   Carbon dioxide [extracellular space] <=> Carbon dioxide [cytosol]

147. cobalt transport in/out via permease (no H+)
   Co2+ [cytosol] <=> Co2+ [extracellular space]
   Genes: SAG0066_05240 or SAG0066_00205

148. L-carnitine transport via ABC system
   ATP [cytosol] + L-Carnitine [extracellular space] + Water [cytosol] => ADP [cytosol] + L-Carnitine [cytosol] + proton [cytosol] + hydrogenphosphate [cytosol]
   Genes: SAG0066_09570 and SAG0066_09575 and SAG0066_09585 and SAG0066_09580

149. beta-glucuronidase reaction product export cerivastatin-M1
   cerivastatin-M1 [cytosol] => cerivastatin-M1 [extracellular space]

150. beta-glucuronidase reaction product export cerivastatin-M23
   cerivastatin-M23 [cytosol] => cerivastatin-M23 [extracellular space]

151. Crotono-betaine ABC transport
   ATP [cytosol] + crotonobetaine [extracellular space] + Water [cytosol] => ADP [cytosol] + crotonobetaine [cytosol] + proton [cytosol] + hydrogenphosphate [cytosol]
   Genes: SAG0066_06730 and SAG0066_06725 and SAG0066_06730

152. transport of D-Glucuronate cerivastatin-M1-glucuronide
   cerivastatin-M1-glucuronide [extracellular space] => cerivastatin-M1-glucuronide [cytosol]
   Genes: 1154815.3.1785_58.peg or 1154815.3.1786_58.peg

153. transport of D-Glucuronate cerivastatin-M23-glucuronide
   cerivastatin-M23-glucuronide [extracellular space] => cerivastatin-M23-glucuronide [cytosol]
   Genes: 1154815.3.1785_58.peg or 1154815.3.1786_58.peg

154. L-cysteine transport via ABC system, EC 3.6.3.21
   ATP [cytosol] + L-cysteine [extracellular space] + Water [cytosol] => ADP [cytosol] + L-cysteine [cytosol] + proton [cytosol] + hydrogenphosphate [cytosol]
   Genes: 1154815.3.191_20.peg or 1154815.3.192_19.peg or 1154815.3.834_19.peg

155. transport of D-Glucuronate Deaminated Amiodarone Glucuronide (M14)
   Deaminated Amiodarone Glucuronide (M14) [extracellular space] => Deaminated Amiodarone Glucuronide (M14) [cytosol]
   Genes: 1154815.3.1785_58.peg or 1154815.3.1786_58.peg

156. beta-glucuronidase reaction product export Deaminated Amiodarone (M5)
   Deaminated Amiodarone (M5) [cytosol] => Deaminated Amiodarone (M5) [extracellular space]

157. diacetyl transport out via proton antiport
   Diacetyl [cytosol] + proton [extracellular space] => Diacetyl [extracellular space] + proton [cytosol]

158. M-diaminopimelic acid ABC transport
   meso-2,6-Diaminoheptanedioate [extracellular space] + ATP [cytosol] + Water [cytosol] => meso-2,6-Diaminoheptanedioate [cytosol] + ADP [cytosol] + proton [cytosol] + hydrogenphosphate [cytosol]